BPE_RA3 (Devlin-Moyer/macaw): Aminoacyl-tRNA biosynthesis
Organism: an organism or community that the file does not name
22 reactions and 33 genes.

reaction | equation | compartment | EC | gene rule | PMID
R02918: L-Tyrosine:tRNA(Tyr) ligase (AMP-forming) | ATP + L-Tyrosine + tRNA(Tyr) → Diphosphate + AMP + L-Tyrosyl-tRNA(Tyr) | system | 6.1.1.1 | BP2954 | -
R03038: L-Alanine:tRNA(Ala) ligase (AMP-forming) | ATP + L-Alanine + tRNA(Ala) → Diphosphate + AMP + L-Alanyl-tRNA | system | 6.1.1.7 | BP1836 | -
R03646: L-Arginine:tRNA(Arg) ligase (AMP-forming) | ATP + L-Arginine + tRNA(Arg) → Diphosphate + AMP + L-Arginyl-tRNA(Arg) | system | 6.1.1.19 | BP0115 | -
R03650: L-Cysteine:tRNA(Cys) ligase (AMP-forming) | ATP + L-Cysteine + tRNA(Cys) → Diphosphate + AMP + L-Cysteinyl-tRNA(Cys) | system | 6.1.1.16 | BP1908 | -
R03651: L-Glutamate:tRNA(Gln) ligase (AMP-forming) | ATP + L-Glutamate + tRNA(Gln) ⇌ Diphosphate + AMP + L-Glutamyl-tRNA(Gln) | system | 6.1.1.24 | BP2978 | -
R03905: Glu-tRNA(Gln):L-glutamine amido-ligase(ADP-forming) | ADP + Orthophosphate + L-Glutamate + Glutaminyl-tRNA ⇌ H2O + ATP + L-Glutamine + L-Glutamyl-tRNA(Gln) | system | 6.3.5.7 | BP3426 or BP0372 or BP0487 or BP3321 or BP1827 or BP0130 or BP1874 or BP2039 or BP3713 or BP0722 or BP2875 or BP0371 | -
R03652: L-Glutamine:tRNA(Gln) ligase (AMP-forming) | ATP + L-Glutamine + tRNA(Gln) ⇌ Diphosphate + AMP + Glutaminyl-tRNA | system | 6.1.1.18 | BP3226 | -
R03654: glycine:tRNA(Gly) ligase (AMP-forming) | ATP + Glycine + tRNA(Gly) → Diphosphate + AMP + Glycyl-tRNA(Gly) | system | 6.1.1.14 | BP0033 or BP0034 | -
R03655: L-Histidine:tRNA(His) ligase (AMP-forming) | ATP + L-Histidine + tRNA(His) → Diphosphate + AMP + L-Histidyl-tRNA(His) | system | 6.1.1.21 | BP2198 | -
R03656: L-Isoleucine:tRNA(Ile) ligase (AMP-forming) | ATP + L-Isoleucine + tRNA(Ile) → Diphosphate + AMP + L-Isoleucyl-tRNA(Ile) | system | 6.1.1.5 | BP1753 | -
R03657: L-Leucine:tRNA(Leu) ligase (AMP-forming) | ATP + L-Leucine + tRNA(Leu) → Diphosphate + AMP + L-Leucyl-tRNA | system | 6.1.1.4 | BP2044 | -
R03658: L-lysine:tRNALys ligase (AMP-forming) | ATP + L-Lysine + tRNA(Lys) → Diphosphate + AMP + L-Lysyl-tRNA | system | 6.1.1.6 | BP1102 | -
R03659: L-Methionine:tRNAMet ligase (AMP-forming) | ATP + L-Methionine + tRNA(Met) → Diphosphate + AMP + L-Methionyl-tRNA | system | 6.1.1.10 | BP0180 | -
R03660: L-Phenylalanine:tRNA(Ala) ligase (AMP-forming) | ATP + L-Phenylalanine + tRNA(Phe) → Diphosphate + AMP + L-Phenylalanyl-tRNA(Phe) | system | 6.1.1.20 | BP2574 or BP2573 | -
R03661: L-proline:tRNA(Pro) ligase (AMP-forming) | ATP + L-Proline + tRNA(Pro) → Diphosphate + AMP + L-Prolyl-tRNA(Pro) | system | 6.1.1.15 | BP3348 | -
R03662: L-Serine:tRNA(Ser) ligase (AMP-forming) | ATP + L-Serine + tRNA(Ser) → Diphosphate + AMP + L-Seryl-tRNA(Ser) | system | 6.1.1.11 | BP2470 | -
R03663: L-Threonine:tRNA(Thr) ligase (AMP-forming) | ATP + L-Threonine + tRNA(Thr) → Diphosphate + AMP + L-Threonyl-tRNA(Thr) | system | 6.1.1.3 | BP1497 | -
R03664: L-Tryptophan -tRNA(Trp) ligase (AMP-forming) | ATP + L-Tryptophan + tRNA(Trp) → Diphosphate + AMP + L-Tryptophanyl-tRNA(Trp) | system | 6.1.1.2 | BP1143 | -
R03665: L-Valine:tRNAVal ligase (AMP-forming) | ATP + L-Valine + tRNA(Val) → Diphosphate + AMP + L-Valyl-tRNA(Val) | system | 6.1.1.9 | BP2203 | -
R04212: Asp-tRNA(Asn):L-glutamine amido-ligase (ADP-forming) | ADP + Orthophosphate + L-Glutamate + L-Asparaginyl-tRNA(Asn) → H2O + ATP + L-Glutamine + L-Aspartyl-tRNA(Asn) | system | 6.3.5.6 | BP3426 or BP0372 or BP0487 or BP3321 or BP1827 or BP0130 or BP1874 or BP2039 or BP3713 or BP0722 or BP2875 or BP0371 | -
R05577: L-Aspartate:tRNA(Asp) ligase (AMP-forming) | ATP + L-Aspartate + tRNA(Asp) → Diphosphate + AMP + L-Aspartyl-tRNA(Asp) | system | 6.1.1.12, 6.1.1.23 | BP0709 | -
R08218: L-serine:tRNASec ligase (AMP-forming) | ATP + L-Serine + tRNA(Sec) → Diphosphate + AMP + L-Seryl-tRNA(Sec) | system | 6.1.1.11 | BP2470 | -

Genes: BP2954, BP1836, BP0115, BP1908, BP2978, BP3226, BP0033, BP0034, BP2198, BP1753, BP2044, BP1102, BP0180, BP2574, BP2573, BP3348, BP2470, BP1497, BP1143, BP2203, BP3426, BP0372, BP0487, BP3321, BP1827, BP0130, BP1874, BP2039, BP3713, BP0722, BP2875, BP0371, BP0709